AGORA2 Clostridium pasteurianum DSM 525 ATCC 6013: genome-scale metabolic model of Clostridium pasteurianum DSM 525 ATCC 6013 (version 2.01)
AGORA2 reconstructs the metabolism of human-associated microbes: drafts from KBase/ModelSEED refined with the DEMETER pipeline (Heinken et al. 2023, PMID 36658342).

The model has 1233 reactions, 1125 metabolites and 870 genes. Metabolites by compartment: cytosol 989, extracellular space 136.

Subsystems (reactions, genes):
- Glycerophospholipid metabolism: 185, 28
- Exchange/demand reaction: 147, 117
- Transport, extracellular: 144, 133
- Fatty acid synthesis: 90, 10
- Cell wall biosynthesis: 51, 21
- Nucleotide interconversion: 48, 34
- Valine, leucine, and isoleucine metabolism: 27, 25
- Glycolysis/gluconeogenesis: 26, 32
- Vitamin B12 metabolism: 24, 12
- Folate metabolism: 21, 17
- Pyruvate metabolism: 20, 29
- Methionine and cysteine metabolism: 20, 24
- Ubiquinone and other terpenoid-quinone biosynthesis: 20, 7
- Reactions with no subsystem: 19, 24
- Peptide metabolism: 18, 3
- Glycine, serine, alanine, and threonine metabolism: 16, 23
- NAD metabolism: 16, 12
- Starch and sucrose metabolism: 15, 18
- Arginine and proline metabolism: 14, 26
- Terpenoid backbone biosynthesis: 14, 8
- Pentose phosphate pathway: 13, 22
- Butanoate metabolism: 12, 17
- Pyrimidine catabolism: 12, 8
- Fructose and mannose metabolism: 12, 13
- Purine synthesis: 11, 10
- Aminosugar metabolism: 11, 11
- Phenylalanine metabolism: 11, 13
- Glyoxylate and dicarboxylate metabolism: 11, 10
- Purine catabolism: 10, 14
- CoA synthesis: 10, 11
- Histidine metabolism: 10, 12
- Lysine metabolism: 9, 11
- Tryptophan metabolism: 9, 9
- Alanine and aspartate metabolism: 9, 18
- Vitamin B2 metabolism: 9, 8
- Pyrimidine synthesis: 9, 20
- Citric acid cycle: 9, 9
- Pentose and glucuronate interconversions: 8, 7
- Fatty acid oxidation: 8, 5
- Thiamine metabolism: 8, 14
- Urea cycle: 7, 6
- Inositol phosphate metabolism: 6, 5
- Drug metabolism: 6, 5
- Propanoate metabolism: 5, 9
- Glutamate metabolism: 5, 7
- Heme synthesis: 5, 5
- Galactose metabolism: 5, 6
- Plant polysaccharide degradation: 5, 7
- Nucleotide salvage pathway: 4, 4
- Biotin metabolism: 4, 7
- Sulfur metabolism: 4, 10
- Cholesterol metabolism: 4, 4
- Vitamin B6 metabolism: 3, 6
- Tetrahydrobiopterin metabolism: 3, 2
- Lipopolysaccharide biosynthesis: 3, 5
- Tyrosine metabolism: 3, 13
- Glutathione metabolism: 2, 3
- Others: 2, 2
- Nucleotide sugar metabolism: 2, 2
- tRNA Charging: 2, 2
- Biosynthesis of siderophore group nonribosomal peptides: 2, 2
- Naphthalene degradation: 2, 2
- ROS detoxification: 2, 3
- Aminobenzoate degradation: 1, 2
- Ascorbate and aldarate metabolism: 1, 1
- Beta-alanine metabolism: 1, 1
- Benzoate degradation: 1, 4
- Miscellaneous: 1, 1
- Squalene and cholesterol synthesis: 1, 1
- Nitrogen metabolism: 1, 17
- Oxidative phosphorylation: 1, 1
- Selenoamino acid metabolism: 1, 1
- Methane metabolism: 1, 1
- Unassigned: 1, 1